L-leucine degradation V (oxidative Stickland reaction) in an organism or community that the file does not name
Subsystem of E_rectale_ATCC33656 (cumbof/muODE), a genome-scale metabolic model of an organism or community that the file does not name. It holds 3 reactions and 1 gene.

reaction | equation | compartment | EC | gene rule | PMID
rxn00806_c0: L-Leucine:2-oxoglutarate aminotransferase | 2-Oxoglutarate + L-Leucine <-> L-Glutamate + 4MOP | cytosol | 2.6.1.42 | NC_012781_1_2104 | -
rxn00903_c0: L-Valine:2-oxoglutarate aminotransferase | 2-Oxoglutarate + L-Valine <-> L-Glutamate + 3-Methyl-2-oxobutanoate | cytosol | 2.6.1.42 | NC_012781_1_2104 | -
rxn01575_c0: L-Isoleucine:2-oxoglutarate aminotransferase | 2-Oxoglutarate + L-Isoleucine <-> L-Glutamate + 3MOP | cytosol | 2.6.1.42 | NC_012781_1_2104 | -